One subsystem of iMM1415 (ImNotaGit/MTA), a genome-scale metabolic model of Mus musculus: 25 reactions and 24 genes.

reaction | equation | compartment | EC | gene rule | PMID
Arachidonate 12-lipoxygenase | Arachidonic acid + O2 -> 12-Hydroperoxyeicosa-5,8,10,14-tetraenoate | cytosol | - | Alox12 | -
Arachidonate 12-lipoxygenase R | Arachidonic acid + O2 -> 12R-Hydroperoxyeicosatetraenoate | cytosol | 1.13.11.- | Alox12b | -
Arachidonate 15-lipoxygenase | Arachidonic acid + O2 -> 15-Hydroperoxyeicosatetraenoic acid | cytosol | 1.13.11.33 | Alox8 or Alox15 | -
Arachidonate 5-lipoxygenase | Arachidonic acid + O2 -> 5-Hydroperoxy-6-trans-8,11,14-cis-eicosatetraenoate | cytosol | 1.13.11.34 | Alox5 | -
Arachidonate 5-lipoxygenase | 5-Hydroperoxy-6-trans-8,11,14-cis-eicosatetraenoate -> H2O + Leukotriene A4 cytosol | cytosol | 1.13.11.34 | Alox5 | -
Leukotriene A-4 hydrolase | H2O + Leukotriene A4 cytosol -> Leukotriene B4(1-) | cytosol | 3.3.2.6 | Lta4h | -
Carbonyl reductase [NADPH] 1 | H+ + Nicotinamide adenine dinucleotide phosphate - reduced + (13E)-11alpha-Hydroxy-9,15-dioxoprost-13-enoate -> Nicotinamide adenine dinucleotide phosphate + Prostaglandin E1 | cytosol | 1.1.1.197 | Cbr1 | -
Carbonyl reductase [NADPH] 1 | H+ + Nicotinamide adenine dinucleotide phosphate - reduced + Prostaglandin E2 -> Nicotinamide adenine dinucleotide phosphate + Prostaglandin F2alpha | cytosol | 1.1.1.189 | Cbr1 | -
Leukotriene C4 carboxypeptidase | H2O + Leukotriene C4 ER <-> Glycine + Leukotriene F4 cytosol | cytosol | - | - | -
Leukotriene D4 dipeptidase | H2O + Leukotriene D4 ER <-> Glycine + Leukotriene E4 cytosol | cytosol | 3.4.14.6 | - | -
Gamma-glutamyltransferase | L-Glutamate + Leukotriene E4 cytosol <-> H2O + Leukotriene F4 cytosol | cytosol | 2.3.2.- | - | -
Leukotriene C4 synthase | Reduced glutathione + Leukotriene A4 cytosol -> Leukotriene C4 ER | endoplasmic reticulum | 4.4.1.20 | Ltc4s or Mgst3 or Ltc4s or Mgst2 | -
Gamma-glutamyltransferase 5 | H2O + Leukotriene C4 ER <-> L-Glutamate + Leukotriene D4 ER | endoplasmic reticulum | 3.4.19.14 | Ggt5 | -
Cytochrome P450 4B1 | Arachidonic acid + H+ + Nicotinamide adenine dinucleotide phosphate - reduced + O2 -> 12 hydroxy arachidonic acid + H2O + Nicotinamide adenine dinucleotide phosphate | endoplasmic reticulum | - | Cyp2f2 | -
Cytochrome p450 4F12/4F2 | Arachidonic acid + H+ + Nicotinamide adenine dinucleotide phosphate - reduced + O2 -> H2O + Nicotinamide adenine dinucleotide phosphate + W-hydroxyl arachidonic acid | endoplasmic reticulum | - | Cyp4f14 | -
Cytochrome p450 4F12/4F2 | H+ + Leukotriene B4(1-) + Nicotinamide adenine dinucleotide phosphate - reduced + O2 -> H2O + W-hydroxyl leukotriene B4 + Nicotinamide adenine dinucleotide phosphate | endoplasmic reticulum | - | Cyp4f18 or Cyp4f15 or Cyp4f14 | -
Cytochrome p450 leukotriene B4 | W-hydroxyl leukotriene B4 + Nicotinamide adenine dinucleotide phosphate - reduced + 1.5 O2 -> 2 H2O + W-carboxy leukotriene B4 + Nicotinamide adenine dinucleotide phosphate | endoplasmic reticulum | - | - | -
Cytochrome p450 4F8 | Arachidonic acid + H+ + Nicotinamide adenine dinucleotide phosphate - reduced + O2 -> 18 hydroxy arachidonic acid + H2O + Nicotinamide adenine dinucleotide phosphate | endoplasmic reticulum | - | Cyp4f17 | -
Prostaglandin G/H synthase | Arachidonic acid + H+ + Nicotinamide adenine dinucleotide phosphate - reduced + 2 O2 -> H2O + Nicotinamide adenine dinucleotide phosphate + Prostaglandin H2 | cytosol | - | Ptgs2 or Ptgs1 | -
Prostaglandin-H2 D-isomerase [Precursor] | Prostaglandin H2 <-> Prostaglandin D2 | cytosol | 5.3.99.2 | Ptgds or Hpgds | -
Prostaglandin G/H synthase | Arachidonic acid + H+ + Nicotinamide adenine dinucleotide phosphate - reduced + 2 O2 -> H2O + Nicotinamide adenine dinucleotide phosphate + Prostaglandin H2 | endoplasmic reticulum | - | Ptgs2 or Ptgs1 | -
Prostaglandin-H2 D-isomerase [Precursor] | Prostaglandin H2 <-> Prostaglandin D2 | endoplasmic reticulum | 5.3.99.2 | Ptgds or Hpgds | -
Prostaglandin E synthase | Prostaglandin H2 <-> Prostaglandin E2 | endoplasmic reticulum | 5.3.99.3 | Ptges2 or Ptges2 or Ptges or Ptges2 or Ptges or Ptges2 | -
Prostaglandin I2 synthase | Prostaglandin H2 <-> Prostaglandin I2 | endoplasmic reticulum | 5.3.99.4 | Ptgis | -
Thromboxane-A synthase | Prostaglandin H2 -> Thromboxane A2 | endoplasmic reticulum | 5.3.99.5 | Tbxas1 | -

Genes: Alox12, Alox12b, Alox8, Alox15, Alox5, Cbr1, Ggt5, Lta4h, Ltc4s, Mgst3, Mgst2, Cyp2f2, Cyp4f14, Cyp4f18, Cyp4f15, Cyp4f17, Ptgds, Hpgds, Ptges2, Ptges, Ptgis, Ptgs2, Ptgs1, Tbxas1

Subsystem: Eicosanoid Metabolism